One subsystem of AGORA2 Ruminococcus bicirculans ERR2221172, a genome-scale metabolic model of Ruminococcus bicirculans ERR2221172, version 2.01: 178 reactions and 19 genes (part 2 of 2).

92. anteisoheptadecanoyl-Phosphatidylglycerophosphate phosphohydrolase, EC 3.1.3.27
   Water + Phosphatidylglycerophosphate (14-methyl-hexadecanoyl, anteiso-C17) -> Phosphatidylglycerol (14-methyl-hexadecanoyl, anteiso-C17) + hydrogenphosphate  (cytosol)
   Genes: ERR2221172.contigs.RAST.CDS.2788

93. anteisoheptadecanoyl-CDPdiacylglycerol-serine O-phosphatidyltransferase, EC 2.7.8.8
   CDP-1,2-dianteisoheptadecanoylglycerol (14-methyl-hexadecanoyl, anteiso-C17) + L-serine -> CMP + proton + Phosphatidylserine (14-methyl-hexadecanoyl, anteiso-C17)  (cytosol)
   Genes: ERR2221172.contigs.RAST.CDS.116

94. anteisoheptadecanoyl-phosphatidylserine decarboxylase, EC 4.1.1.65
   proton + Phosphatidylserine (14-methyl-hexadecanoyl, anteiso-C17) -> Carbon dioxide + Phosphatidylethanolamine (14-methyl-hexadecanoyl, anteiso-C17)  (cytosol)
   Genes: ERR2221172.contigs.RAST.CDS.115

95. isotetradecanoyl-glycerol-3-phosphate O-acyltransferase, EC 2.3.1.15
   Glycerol 3-phosphate + proton + fa1coa,Iso-C14:0 CoA Isotetradecanoyl-CoA -> 1-isotetradecanoyl-sn-glycerol 3-phosphate (12-methyl-tridecanoyl, iso-C14) + Coenzyme A  (cytosol)
   Genes: ERR2221172.contigs.RAST.CDS.2141 and ERR2221172.contigs.RAST.CDS.2383

96. isotetradecanoyl-1-acylglycerol-3-phosphate O-acyltransferase, EC 2.3.1.51
   1-isotetradecanoyl-sn-glycerol 3-phosphate (12-methyl-tridecanoyl, iso-C14) + fa1coa,Iso-C14:0 CoA Isotetradecanoyl-CoA -> Coenzyme A + proton + 1,2-diisotetradecanoyl-sn-glycerol 3-phosphate (12-methyl-tridecanoyl, iso-C14)  (cytosol)
   Genes: ERR2221172.contigs.RAST.CDS.764

97. isotetradecanoyl-phosphatidate cytidylyltransferase, EC 2.7.7.41
   CTP + proton + 1,2-diisotetradecanoyl-sn-glycerol 3-phosphate (12-methyl-tridecanoyl, iso-C14) -> CDP-1,2-diisotetradecanoylglycerol (12-methyl-tridecanoyl, iso-C14) + Diphosphate  (cytosol)
   Genes: ERR2221172.contigs.RAST.CDS.2135

98. isotetradecanoyl-CDPdiacylglycerolsn-glycerol-3-phosphate 3-phosphatidyltransferase, EC 2.7.8.5
   CDP-1,2-diisotetradecanoylglycerol (12-methyl-tridecanoyl, iso-C14) + Glycerol 3-phosphate -> CMP + proton + Phosphatidylglycerophosphate (12-methyltridecanoyl, iso-C14)  (cytosol)
   Genes: ERR2221172.contigs.RAST.CDS.2052

99. isotetradecanoyl-Phosphatidylglycerophosphate phosphohydrolase, EC 3.1.3.27
   Water + Phosphatidylglycerophosphate (12-methyltridecanoyl, iso-C14) -> Phosphatidylglycerol (12-methyltridecanoyl, iso-C14) + hydrogenphosphate  (cytosol)
   Genes: ERR2221172.contigs.RAST.CDS.2788

100. isotetradecanoyl-CDPdiacylglycerol-serine O-phosphatidyltransferase, EC 2.7.8.8
   CDP-1,2-diisotetradecanoylglycerol (12-methyl-tridecanoyl, iso-C14) + L-serine -> CMP + proton + Phosphatidylserine (12-methyl-tridecanoyl, iso-C14)  (cytosol)
   Genes: ERR2221172.contigs.RAST.CDS.116

101. isotetradecanoyl-phosphatidylserine decarboxylase, EC 4.1.1.65
   proton + Phosphatidylserine (12-methyl-tridecanoyl, iso-C14) -> Carbon dioxide + Phosphatidylethanolamine (12-methyl-tridecanoyl, iso-C14)  (cytosol)
   Genes: ERR2221172.contigs.RAST.CDS.115

102. isopentadecanoyl-glycerol-3-phosphate O-acyltransferase, EC 2.3.1.15
   Glycerol 3-phosphate + proton + fa3coa,Iso-C15:0 CoA Isopentadecanoyl-CoA -> 1-isopentadecanoyl-sn-glycerol 3-phosphate (13-methyl-tetradecanoyl, iso-C15) + Coenzyme A  (cytosol)
   Genes: ERR2221172.contigs.RAST.CDS.2141 and ERR2221172.contigs.RAST.CDS.2383

103. isopentadecanoyl-1-acylglycerol-3-phosphate O-acyltransferase, EC 2.3.1.51
   1-isopentadecanoyl-sn-glycerol 3-phosphate (13-methyl-tetradecanoyl, iso-C15) + fa3coa,Iso-C15:0 CoA Isopentadecanoyl-CoA -> Coenzyme A + proton + 1,2-diisopentadecanoyl-sn-glycerol 3-phosphate (13-methyl-tetradecanoyl, iso-C15)  (cytosol)
   Genes: ERR2221172.contigs.RAST.CDS.764

104. isopentadecanoyl-phosphatidate cytidylyltransferase, EC 2.7.7.41
   CTP + proton + 1,2-diisopentadecanoyl-sn-glycerol 3-phosphate (13-methyl-tetradecanoyl, iso-C15) -> CDP-1,2-diisopentadecanoylglycerol (13-methyl-tetradecanoyl, iso-C15) + Diphosphate  (cytosol)
   Genes: ERR2221172.contigs.RAST.CDS.2135

105. isopentadecanoyl-CDPdiacylglycerolsn-glycerol-3-phosphate 3-phosphatidyltransferase, EC 2.7.8.5
   CDP-1,2-diisopentadecanoylglycerol (13-methyl-tetradecanoyl, iso-C15) + Glycerol 3-phosphate -> CMP + proton + Phosphatidylglycerophosphate (13-methyltetradecanoyl, iso-C15)  (cytosol)
   Genes: ERR2221172.contigs.RAST.CDS.2052

106. isopentadecanoyl-Phosphatidylglycerophosphate phosphohydrolase, EC 3.1.3.27
   Water + Phosphatidylglycerophosphate (13-methyltetradecanoyl, iso-C15) -> Phosphatidylglycerol (13-methyltetradecanoyl, iso-C15) + hydrogenphosphate  (cytosol)
   Genes: ERR2221172.contigs.RAST.CDS.2788

107. isopentadecanoyl-CDPdiacylglycerol-serine O-phosphatidyltransferase, EC 2.7.8.8
   CDP-1,2-diisopentadecanoylglycerol (13-methyl-tetradecanoyl, iso-C15) + L-serine -> CMP + proton + Phosphatidylserine (13-methyl-tetradecanoyl, iso-C15)  (cytosol)
   Genes: ERR2221172.contigs.RAST.CDS.116

108. isopentadecanoyl-phosphatidylserine decarboxylase, EC 4.1.1.65
   proton + Phosphatidylserine (13-methyl-tetradecanoyl, iso-C15) -> Carbon dioxide + Phosphatidylethanolamine (13-methyl-tetradecanoyl, iso-C15)  (cytosol)
   Genes: ERR2221172.contigs.RAST.CDS.115

109. isohexadecanoyl-glycerol-3-phosphate O-acyltransferase, EC 2.3.1.15
   Glycerol 3-phosphate + proton + fa6coa,Iso-C16:0 CoA Isohexadecanoyl-CoA -> 1-isohexadecanoyl-sn-glycerol 3-phosphate (14-methyl-pentadecanoyl, iso-C16) + Coenzyme A  (cytosol)
   Genes: ERR2221172.contigs.RAST.CDS.2141 and ERR2221172.contigs.RAST.CDS.2383

110. isohexadecanoyl-1-acylglycerol-3-phosphate O-acyltransferase, EC 2.3.1.51
   1-isohexadecanoyl-sn-glycerol 3-phosphate (14-methyl-pentadecanoyl, iso-C16) + fa6coa,Iso-C16:0 CoA Isohexadecanoyl-CoA -> Coenzyme A + proton + 1,2-diisohexadecanoyl-sn-glycerol 3-phosphate (14-methyl-pentadecanoyl, iso-C16)  (cytosol)
   Genes: ERR2221172.contigs.RAST.CDS.764

111. isohexadecanoyl-phosphatidate cytidylyltransferase, EC 2.7.7.41
   CTP + proton + 1,2-diisohexadecanoyl-sn-glycerol 3-phosphate (14-methyl-pentadecanoyl, iso-C16) -> CDP-1,2-diisohexadecanoylglycerol (14-methyl-pentadecanoyl, iso-C16) + Diphosphate  (cytosol)
   Genes: ERR2221172.contigs.RAST.CDS.2135

112. isohexadecanoyl-CDPdiacylglycerolsn-glycerol-3-phosphate 3-phosphatidyltransferase, EC 2.7.8.5
   CDP-1,2-diisohexadecanoylglycerol (14-methyl-pentadecanoyl, iso-C16) + Glycerol 3-phosphate -> CMP + proton + Phosphatidylglycerophosphate (14-methylpentadecanoyl, iso-C16)  (cytosol)
   Genes: ERR2221172.contigs.RAST.CDS.2052

113. isohexadecanoyl-Phosphatidylglycerophosphate phosphohydrolase, EC 3.1.3.27
   Water + Phosphatidylglycerophosphate (14-methylpentadecanoyl, iso-C16) -> Phosphatidylglycerol (14-methylpentadecanoyl, iso-C16) + hydrogenphosphate  (cytosol)
   Genes: ERR2221172.contigs.RAST.CDS.2788

114. isohexadecanoyl-CDPdiacylglycerol-serine O-phosphatidyltransferase, EC 2.7.8.8
   CDP-1,2-diisohexadecanoylglycerol (14-methyl-pentadecanoyl, iso-C16) + L-serine -> CMP + proton + Phosphatidylserine (14-methyl-pentadecanoyl, iso-C16)  (cytosol)
   Genes: ERR2221172.contigs.RAST.CDS.116

115. isohexadecanoyl-phosphatidylserine decarboxylase, EC 4.1.1.65
   proton + Phosphatidylserine (14-methyl-pentadecanoyl, iso-C16) -> Carbon dioxide + Phosphatidylethanolamine (14-methyl-pentadecanoyl, iso-C16)  (cytosol)
   Genes: ERR2221172.contigs.RAST.CDS.115

116. isoheptadecanoyl-glycerol-3-phosphate O-acyltransferase, EC 2.3.1.15
   Glycerol 3-phosphate + fa11coa, Iso-C17:0 CoA Isoheptadecanoyl-CoA -> 1-isoheptadecanoyl-sn-glycerol 3-phosphate (15-methyl-hexadecanoyl, iso-C17) + Coenzyme A  (cytosol)
   Genes: ERR2221172.contigs.RAST.CDS.2383 and ERR2221172.contigs.RAST.CDS.2141

117. isoheptadecanoyl-1-acylglycerol-3-phosphate O-acyltransferase, EC 2.3.1.51
   1-isoheptadecanoyl-sn-glycerol 3-phosphate (15-methyl-hexadecanoyl, iso-C17) + fa11coa, Iso-C17:0 CoA Isoheptadecanoyl-CoA -> Coenzyme A + 1,2-diisoheptadecanoyl-sn-glycerol 3-phosphate (15-methyl-hexadecanoyl, iso-C17)  (cytosol)
   Genes: ERR2221172.contigs.RAST.CDS.764

118. isoheptadecanoyl-phosphatidate cytidylyltransferase, EC 2.7.7.41
   CTP + proton + 1,2-diisoheptadecanoyl-sn-glycerol 3-phosphate (15-methyl-hexadecanoyl, iso-C17) -> CDP-1,2-diisoheptadecanoylglycerol (15-methyl-hexadecanoyl, iso-C17) + Diphosphate  (cytosol)
   Genes: ERR2221172.contigs.RAST.CDS.2135

119. isoheptadecanoyl-CDPdiacylglycerolsn-glycerol-3-phosphate 3-phosphatidyltransferase, EC 2.7.8.5
   CDP-1,2-diisoheptadecanoylglycerol (15-methyl-hexadecanoyl, iso-C17) + Glycerol 3-phosphate -> CMP + proton + Phosphatidylglycerophosphate (15-methyl-hexadecanoyl, iso-C17)  (cytosol)
   Genes: ERR2221172.contigs.RAST.CDS.2052

120. isoheptadecanoyl-Phosphatidylglycerophosphate phosphohydrolase, EC 3.1.3.27
   Water + Phosphatidylglycerophosphate (15-methyl-hexadecanoyl, iso-C17) -> Phosphatidylglycerol (15-methyl-hexadecanoyl, iso-C17) + hydrogenphosphate  (cytosol)
   Genes: ERR2221172.contigs.RAST.CDS.2788

121. isoheptadecanoyl-CDPdiacylglycerol-serine O-phosphatidyltransferase, EC 2.7.8.8
   CDP-1,2-diisoheptadecanoylglycerol (15-methyl-hexadecanoyl, iso-C17) + L-serine -> CMP + proton + Phosphatidylserine (15-methyl-hexadecanoyl, iso-C17)  (cytosol)
   Genes: ERR2221172.contigs.RAST.CDS.116

122. isoheptadecanoyl-phosphatidylserine decarboxylase, EC 4.1.1.65
   proton + Phosphatidylserine (15-methyl-hexadecanoyl, iso-C17) -> Carbon dioxide + Phosphatidylethanolamine (15-methyl-hexadecanoyl, iso-C17)  (cytosol)
   Genes: ERR2221172.contigs.RAST.CDS.115

123. glycerol-3-phosphate cytidylyltransferase, EC 2.7.7.39
   CTP + Glycerol 3-phosphate + proton -> CDPglycerol + Diphosphate  (cytosol)
   Genes: ERR2221172.contigs.RAST.CDS.2474

124. Glycerol-3-Phosphate Dehydrogenase (NAD), EC 1.1.1.94
   Glycerol 3-phosphate + Nicotinamide adenine dinucleotide <-> Dihydroxyacetone phosphate + proton + Nicotinamide adenine dinucleotide - reduced  (cytosol)
   Genes: ERR2221172.contigs.RAST.CDS.2140

125. glycerol-3-phosphate dehydrogenase (NADP), EC 1.1.1.94
   Glycerol 3-phosphate + Nicotinamide adenine dinucleotide phosphate -> Dihydroxyacetone phosphate + proton + Nicotinamide adenine dinucleotide phosphate - reduced  (cytosol)
   Genes: ERR2221172.contigs.RAST.CDS.2140

126. Phosphatidylserine syntase (n-C14:0), EC 2.7.8.8
   CDP-1,2-ditetradecanoylglycerol + L-serine -> CMP + proton + phosphatidylserine (ditetradecanoyl, n-C14:0)  (cytosol)
   Genes: ERR2221172.contigs.RAST.CDS.116

127. Phosphatidylserine decarboxylase (n-C14:0), EC 4.1.1.65
   proton + phosphatidylserine (ditetradecanoyl, n-C14:0) -> Carbon dioxide + phosphatidylethanolamine (ditetradecanoyl, n-C14:0)  (cytosol)
   Genes: ERR2221172.contigs.RAST.CDS.115

128. diacylglycerol kinase (n-C12:0), EC 2.7.1.107
   1,2-Diacyl-sn-glycerol (didodecanoyl, n-C12:0) + ATP -> ADP + proton + 1,2-didodecanoyl-sn-glycerol 3-phosphate  (cytosol)
   Genes: ERR2221172.contigs.RAST.CDS.1815

129. diacylglycerol kinase (n-C14:0), EC 2.7.1.107
   1,2-Diacyl-sn-glycerol (ditetradecanoyl, n-C14:0) + ATP -> ADP + proton + 1,2-ditetradecanoyl-sn-glycerol 3-phosphate  (cytosol)
   Genes: ERR2221172.contigs.RAST.CDS.1815

130. diacylglycerol kinase (n-C14:1), EC 2.7.1.107
   1,2-Diacyl-sn-glycerol (ditetradec-7-enoyl, n-C14:1) + ATP -> ADP + proton + 1,2-ditetradec-7-enoyl-sn-glycerol 3-phosphate  (cytosol)
   Genes: ERR2221172.contigs.RAST.CDS.1815

131. diacylglycerol kinase (n-C16:0), EC 2.7.1.107
   1,2-Diacyl-sn-glycerol (dihexadecanoyl, n-C16:0) + ATP -> ADP + proton + 1,2-dihexadecanoyl-sn-glycerol 3-phosphate  (cytosol)
   Genes: ERR2221172.contigs.RAST.CDS.1815

132. diacylglycerol kinase (n-C16:1), EC 2.7.1.107
   1,2-Diacyl-sn-glycerol (dihexadec-9-enoyl, n-C16:1) + ATP -> ADP + proton + 1,2-dihexadec-9-enoyl-sn-glycerol 3-phosphate  (cytosol)
   Genes: ERR2221172.contigs.RAST.CDS.1815

133. diacylglycerol kinase (n-C18:0), EC 2.7.1.107
   1,2-Diacyl-sn-glycerol (dioctadecanoyl, n-C18:0) + ATP -> ADP + proton + 1,2-dioctadecanoyl-sn-glycerol 3-phosphate  (cytosol)
   Genes: ERR2221172.contigs.RAST.CDS.1815

134. diacylglycerol kinase (n-C18:1), EC 2.7.1.107
   1,2-Diacyl-sn-glycerol (dioctadec-11-enoyl, n-C18:1) + ATP -> ADP + proton + 1,2-dioctadec-11-enoyl-sn-glycerol 3-phosphate  (cytosol)
   Genes: ERR2221172.contigs.RAST.CDS.1815

135. Glycerophosphodiester Phosphodiesterase (Glycerophosphocholine), EC 3.1.4.2, 3.1.4.46
   sn-Glycero-3-phosphocholine + Water -> Choline + Glycerol 3-phosphate + proton  (cytosol)
   Genes: ERR2221172.contigs.RAST.CDS.1536

136. anteisoheptadecanoyl-Diacylglycerol kinase, EC 2.7.1.107
   1,2-Dianteisoheptadecanoyl-sn-glycerol + ATP -> ADP + proton + 1,2-dianteisoheptadecanoyl-sn-glycerol 3-phosphate (14-methyl-hexadecanoyl, anteiso-C17)  (cytosol)
   Genes: ERR2221172.contigs.RAST.CDS.1815

137. anteisopentadecanoyl-Diacylglycerol kinase, EC 2.7.1.107
   1,2-Dianteisopentadecanoyl-sn-glycerol + ATP -> ADP + proton + 1,2-dianteisopentadecanoyl-sn-glycerol 3-phosphate (12-methyl-tetradecanoyl, anteiso-C15)  (cytosol)
   Genes: ERR2221172.contigs.RAST.CDS.1815

138. isoheptadecanoyl-Diacylglycerol kinase, EC 2.7.1.107
   1,2-Diisoheptadecanoyl-sn-glycerol + ATP -> ADP + proton + 1,2-diisoheptadecanoyl-sn-glycerol 3-phosphate (15-methyl-hexadecanoyl, iso-C17)  (cytosol)
   Genes: ERR2221172.contigs.RAST.CDS.1815

139. isohexadecanoyl-Diacylglycerol kinase, EC 2.7.1.107
   1,2-Diisohexadecanoyl-sn-glycerol + ATP -> ADP + proton + 1,2-diisohexadecanoyl-sn-glycerol 3-phosphate (14-methyl-pentadecanoyl, iso-C16)  (cytosol)
   Genes: ERR2221172.contigs.RAST.CDS.1815

140. isopentadecanoyl-Diacylglycerol kinase, EC 2.7.1.107
   1,2-Diisopentadecanoyl-sn-glycerol + ATP -> ADP + proton + 1,2-diisopentadecanoyl-sn-glycerol 3-phosphate (13-methyl-tetradecanoyl, iso-C15)  (cytosol)
   Genes: ERR2221172.contigs.RAST.CDS.1815

141. isotetradecanoyl-Diacylglycerol kinase, EC 2.7.1.107
   1,2-Diisotetradecanoyl-sn-glycerol + ATP -> ADP + proton + 1,2-diisotetradecanoyl-sn-glycerol 3-phosphate (12-methyl-tridecanoyl, iso-C14)  (cytosol)
   Genes: ERR2221172.contigs.RAST.CDS.1815

142. Lysophospholipase L1 (2-acylglycerophosphoethanolamine, n-C12:0), EC 3.1.1.5
   1-Acyl-sn-glycero-3-phosphoethanolamine (n-C12:0) + Water -> laurate + sn-Glycero-3-phosphoethanolamine + proton  (cytosol)
   Genes: ERR2221172.contigs.RAST.CDS.2599

143. Glycerophosphodiester phosphodiesterase (Glycerophosphoethanolamine), EC 3.1.4.46
   sn-Glycero-3-phosphoethanolamine + Water -> Ethanolamine + Glycerol 3-phosphate + proton  (cytosol)
   Genes: ERR2221172.contigs.RAST.CDS.1536

144. Lysophospholipase L1 (2-acylglycerophosphoethanolamine, n-C14:0), EC 3.1.1.5
   1-Acyl-sn-glycero-3-phosphoethanolamine (n-C14:0) + Water -> sn-Glycero-3-phosphoethanolamine + proton + tetradecanoate (n-C14:0)  (cytosol)
   Genes: ERR2221172.contigs.RAST.CDS.2599

145. Lysophospholipase L1 (2-acylglycerophosphoethanolamine, n-C14:1), EC 3.1.1.5
   1-Acyl-sn-glycero-3-phosphoethanolamine (n-C14:1) + Water -> sn-Glycero-3-phosphoethanolamine + proton + tetradecenoate (n-C14:1)  (cytosol)
   Genes: ERR2221172.contigs.RAST.CDS.2599

146. Lysophospholipase L1 (2-acylglycerophosphoethanolamine, n-C16:0), EC 3.1.1.5
   1-Acyl-sn-glycero-3-phosphoethanolamine (n-C16:0) + Water -> sn-Glycero-3-phosphoethanolamine + proton + Hexadecanoate (n-C16:0)  (cytosol)
   Genes: ERR2221172.contigs.RAST.CDS.2599

147. Lysophospholipase L1 (2-acylglycerophosphoethanolamine, n-C16:1), EC 3.1.1.5
   1-Acyl-sn-glycero-3-phosphoethanolamine (n-C16:1) + Water -> sn-Glycero-3-phosphoethanolamine + proton + Hexadecenoate (n-C16:1)  (cytosol)
   Genes: ERR2221172.contigs.RAST.CDS.2599

148. Lysophospholipase L1 (2-acylglycerophosphoethanolamine, n-C18:0), EC 3.1.1.5
   1-Acyl-sn-glycero-3-phosphoethanolamine (n-C18:0) + Water -> sn-Glycero-3-phosphoethanolamine + proton + octadecanoate (n-C18:0)  (cytosol)
   Genes: ERR2221172.contigs.RAST.CDS.2599

149. Lysophospholipase L1 (2-acylglycerophosphoethanolamine, n-C18:1), EC 3.1.1.5
   1-Acyl-sn-glycero-3-phosphoethanolamine (n-C18:1) + Water -> sn-Glycero-3-phosphoethanolamine + proton + octadecenoate (n-C18:1)  (cytosol)
   Genes: ERR2221172.contigs.RAST.CDS.2599

150. Lysophospholipase L1 (2-acylglycerophosphoglycerol, n-C12:0), EC 3.1.1.5
   1-Acyl-sn-glycero-3-phosphoglycerol (n-C12:0) + Water -> laurate + Glycerophosphoglycerol + proton  (cytosol)
   Genes: ERR2221172.contigs.RAST.CDS.2599

151. Glycerophosphodiester phosphodiesterase (Glycerophosphoglycerol), EC 3.1.4.46
   Glycerophosphoglycerol + Water -> Glycerol 3-phosphate + Glycerol + proton  (cytosol)
   Genes: ERR2221172.contigs.RAST.CDS.1536

152. Lysophospholipase L1 (2-acylglycerophosphoglycerol, n-C14:0), EC 3.1.1.5
   1-Acyl-sn-glycero-3-phosphoglycerol (n-C14:0) + Water -> Glycerophosphoglycerol + proton + tetradecanoate (n-C14:0)  (cytosol)
   Genes: ERR2221172.contigs.RAST.CDS.2599

153. Lysophospholipase L1 (2-acylglycerophosphoglycerol, n-C14:1), EC 3.1.1.5
   1-Acyl-sn-glycero-3-phosphoglycerol (n-C14:1) + Water -> Glycerophosphoglycerol + proton + tetradecenoate (n-C14:1)  (cytosol)
   Genes: ERR2221172.contigs.RAST.CDS.2599

154. Lysophospholipase L1 (2-acylglycerophosphoglycerol, n-C16:0), EC 3.1.1.5
   1-Acyl-sn-glycero-3-phosphoglycerol (n-C16:0) + Water -> Glycerophosphoglycerol + proton + Hexadecanoate (n-C16:0)  (cytosol)
   Genes: ERR2221172.contigs.RAST.CDS.2599

155. Lysophospholipase L1 (2-acylglycerophosphoglycerol, n-C16:1), EC 3.1.1.5
   1-Acyl-sn-glycero-3-phosphoglycerol (n-C16:1) + Water -> Glycerophosphoglycerol + proton + Hexadecenoate (n-C16:1)  (cytosol)
   Genes: ERR2221172.contigs.RAST.CDS.2599

156. Lysophospholipase L1 (2-acylglycerophosphoglycerol, n-C18:0), EC 3.1.1.5
   1-Acyl-sn-glycero-3-phosphoglycerol (n-C18:0) + Water -> Glycerophosphoglycerol + proton + octadecanoate (n-C18:0)  (cytosol)
   Genes: ERR2221172.contigs.RAST.CDS.2599

157. Lysophospholipase L1 (2-acylglycerophosphoglycerol, n-C18:1), EC 3.1.1.5
   1-Acyl-sn-glycero-3-phosphoglycerol (n-C18:1) + Water -> Glycerophosphoglycerol + proton + octadecenoate (n-C18:1)  (cytosol)
   Genes: ERR2221172.contigs.RAST.CDS.2599

158. Lysophospholipase L2 (2-acylglycerophosphotidate, n-C12:0), EC 3.1.1.5
   2-dodecanoyl-sn-glycerol 3-phosphate + Water -> laurate + Glycerol 3-phosphate + 2 proton  (cytosol)
   Genes: ERR2221172.contigs.RAST.CDS.2599

159. Lysophospholipase L2 (2-acylglycerophosphotidate, n-C14:0), EC 3.1.1.5
   2-tetradecanoyl-sn-glycerol 3-phosphate + Water -> Glycerol 3-phosphate + 2 proton + tetradecanoate (n-C14:0)  (cytosol)
   Genes: ERR2221172.contigs.RAST.CDS.2599

160. Lysophospholipase L2 (2-acylglycerophosphotidate, n-C14:1), EC 3.1.1.5
   2-tetradec-7-enoyl-sn-glycerol 3-phosphate + Water -> Glycerol 3-phosphate + 2 proton + tetradecenoate (n-C14:1)  (cytosol)
   Genes: ERR2221172.contigs.RAST.CDS.2599

161. Lysophospholipase L2 (2-acylglycerophosphotidate, n-C16:0), EC 3.1.1.5
   2-hexadecanoyl-sn-glycerol 3-phosphate + Water -> Glycerol 3-phosphate + 2 proton + Hexadecanoate (n-C16:0)  (cytosol)
   Genes: ERR2221172.contigs.RAST.CDS.2599

162. Lysophospholipase L2 (2-acylglycerophosphotidate, n-C16:1), EC 3.1.1.5
   2-hexadec-9-enoyl-sn-glycerol 3-phosphate + Water -> Glycerol 3-phosphate + 2 proton + Hexadecenoate (n-C16:1)  (cytosol)
   Genes: ERR2221172.contigs.RAST.CDS.2599

163. Lysophospholipase L2 (2-acylglycerophosphotidate, n-C18:0), EC 3.1.1.5
   2-octadecanoyl-sn-glycerol 3-phosphate + Water -> Glycerol 3-phosphate + 2 proton + octadecanoate (n-C18:0)  (cytosol)
   Genes: ERR2221172.contigs.RAST.CDS.2599

164. Lysophospholipase L2 (2-acylglycerophosphotidate, n-C18:1), EC 3.1.1.5
   2-octadec-11-enoyl-sn-glycerol 3-phosphate + Water -> Glycerol 3-phosphate + 2 proton + octadecenoate (n-C18:1)  (cytosol)
   Genes: ERR2221172.contigs.RAST.CDS.2599

165. Lysophospholipase L2 (2-acylglycerophosphoethanolamine, n-C12:0), EC 3.1.1.5
   2-Acyl-sn-glycero-3-phosphoethanolamine (n-C12:0) + Water -> laurate + sn-Glycero-3-phosphoethanolamine + proton  (cytosol)
   Genes: ERR2221172.contigs.RAST.CDS.2599

166. Lysophospholipase L2 (2-acylglycerophosphoethanolamine, n-C14:0), EC 3.1.1.5
   2-Acyl-sn-glycero-3-phosphoethanolamine (n-C14:0) + Water -> sn-Glycero-3-phosphoethanolamine + proton + tetradecanoate (n-C14:0)  (cytosol)
   Genes: ERR2221172.contigs.RAST.CDS.2599

167. Lysophospholipase L2 (2-acylglycerophosphoethanolamine, n-C14:1), EC 3.1.1.5
   2-Acyl-sn-glycero-3-phosphoethanolamine (n-C14:1) + Water -> sn-Glycero-3-phosphoethanolamine + proton + tetradecenoate (n-C14:1)  (cytosol)
   Genes: ERR2221172.contigs.RAST.CDS.2599

168. Lysophospholipase L2 (2-acylglycerophosphoethanolamine, n-C16:0), EC 3.1.1.5
   2-Acyl-sn-glycero-3-phosphoethanolamine (n-C16:0) + Water -> sn-Glycero-3-phosphoethanolamine + proton + Hexadecanoate (n-C16:0)  (cytosol)
   Genes: ERR2221172.contigs.RAST.CDS.2599

169. Lysophospholipase L2 (2-acylglycerophosphoethanolamine, n-C16:1), EC 3.1.1.5
   2-Acyl-sn-glycero-3-phosphoethanolamine (n-C16:1) + Water -> sn-Glycero-3-phosphoethanolamine + proton + Hexadecenoate (n-C16:1)  (cytosol)
   Genes: ERR2221172.contigs.RAST.CDS.2599

170. Lysophospholipase L2 (2-acylglycerophosphoethanolamine, n-C18:0), EC 3.1.1.5
   2-Acyl-sn-glycero-3-phosphoethanolamine (n-C18:0) + Water -> sn-Glycero-3-phosphoethanolamine + proton + octadecanoate (n-C18:0)  (cytosol)
   Genes: ERR2221172.contigs.RAST.CDS.2599

171. Lysophospholipase L2 (2-acylglycerophosphoethanolamine, n-C18:1), EC 3.1.1.5
   2-Acyl-sn-glycero-3-phosphoethanolamine (n-C18:1) + Water -> sn-Glycero-3-phosphoethanolamine + proton + octadecenoate (n-C18:1)  (cytosol)
   Genes: ERR2221172.contigs.RAST.CDS.2599

172. Lysophospholipase L2 (2-acylglycerophosphoglycerol, n-C12:0), EC 3.1.1.5
   2-Acyl-sn-glycero-3-phosphoglycerol (n-C12:0) + Water -> laurate + Glycerophosphoglycerol + proton  (cytosol)
   Genes: ERR2221172.contigs.RAST.CDS.2599

173. Lysophospholipase L2 (2-acylglycerophosphoglycerol, n-C14:0), EC 3.1.1.5
   2-Acyl-sn-glycero-3-phosphoglycerol (n-C14:0) + Water -> Glycerophosphoglycerol + proton + tetradecanoate (n-C14:0)  (cytosol)
   Genes: ERR2221172.contigs.RAST.CDS.2599

174. Lysophospholipase L2 (2-acylglycerophosphoglycerol, n-C14:1), EC 3.1.1.5
   2-Acyl-sn-glycero-3-phosphoglycerol (n-C14:1) + Water -> Glycerophosphoglycerol + proton + tetradecenoate (n-C14:1)  (cytosol)
   Genes: ERR2221172.contigs.RAST.CDS.2599

175. Lysophospholipase L2 (2-acylglycerophosphoglycerol, n-C16:0), EC 3.1.1.5
   2-Acyl-sn-glycero-3-phosphoglycerol (n-C16:0) + Water -> Glycerophosphoglycerol + proton + Hexadecanoate (n-C16:0)  (cytosol)
   Genes: ERR2221172.contigs.RAST.CDS.2599

176. Lysophospholipase L2 (2-acylglycerophosphoglycerol, n-C16:1), EC 3.1.1.5
   2-Acyl-sn-glycero-3-phosphoglycerol (n-C16:1) + Water -> Glycerophosphoglycerol + proton + Hexadecenoate (n-C16:1)  (cytosol)
   Genes: ERR2221172.contigs.RAST.CDS.2599

177. Lysophospholipase L2 (2-acylglycerophosphoglycerol, n-C18:0), EC 3.1.1.5
   2-Acyl-sn-glycero-3-phosphoglycerol (n-C18:0) + Water -> Glycerophosphoglycerol + proton + octadecanoate (n-C18:0)  (cytosol)
   Genes: ERR2221172.contigs.RAST.CDS.2599

178. Lysophospholipase L2 (2-acylglycerophosphoglycerol, n-C18:1), EC 3.1.1.5
   2-Acyl-sn-glycero-3-phosphoglycerol (n-C18:1) + Water -> Glycerophosphoglycerol + proton + octadecenoate (n-C18:1)  (cytosol)
   Genes: ERR2221172.contigs.RAST.CDS.2599

Subsystem: Glycerophospholipid metabolism